Insect hormone biosynthesis in Clostridium kluyveri (strain ATCC 8527 / DSM 555 / NCIMB 10680)
Subsystem of Path2Models BMID000000142017, a genome-scale metabolic model of Clostridium kluyveri (strain ATCC 8527 / DSM 555 / NCIMB 10680). It holds 1 reaction.
The model assigns no subsystems; reactions are grouped by the KEGG pathway of their KEGG reaction, so a group may be only a fragment of its pathway. Arrows are two-way because the pipeline did not curate directions.

- H(+) + (2E,6E)-farnesal + NADPH <-> (2E,6E)-farnesol + NADP(+) in the intracellular. 2-trans,6-trans-farnesol:NADP+ 1-oxidoreductase (EC 1.1.1.216), no gene assigned. KEGG R03264.